28116.7 (emmamglass/PATHGENN): Nicotinate and nicotinamide metabolism
Organism: Bacteroides ovatus
16 reactions and 21 genes.
The model file names no subsystems; reactions are grouped by the subsystem or pathway that their identifiers have in BiGG, VMH, KEGG or MetaCyc, so a group may be only a fragment of its pathway.
Gene identifiers with a prefix, such as boa:Bovatus_03270, appear to be sequence matches in KEGG and can belong to other species.

1. L-Aspartate Oxidase, EC 1.4.3.16
   O2 + L-Aspartate => H2O2 + Iminoaspartate  (cytosol)
   Genes: boa:Bovatus_03270

2. Quinolinate Synthase, EC 2.5.1.72
   Glycerone-phosphate + Iminoaspartate => 2 H2O + Phosphate + H+ + Quinolinate  (cytosol)
   Genes: bxy:BXY_22620

3. L-aspartate:NADP+ oxidoreductase (deaminating), EC 1.4.1.21
   NADP + L-Aspartate <=> NADPH + H+ + Iminoaspartate  (cytosol)
   Genes: boa:Bovatus_03408

4. L-aspartate:NAD+ oxidoreductase (deaminating), EC 1.4.1.21
   NAD + L-Aspartate <=> NADH + H+ + Iminoaspartate  (cytosol)
   Genes: boa:Bovatus_03408

5. NAD diphosphatase, EC 3.6.1.22, 3.6.1.9
   H2O + NAD => AMP + 2 H+ + Nicotinamide ribonucleotide  (cytosol)
   Genes: pmuc:ING2E5A_2393 or boa:Bovatus_01630

6. Atp:Nicotinamide-Nucleotide Adenylyltransferase, Nucleus, EC 2.7.7.1, 2.7.7.18
   Nicotinamide ribonucleotide + ATP <=> NAD + PPi  (cytosol)
   Genes: boa:Bovatus_01959 or mul:MUL_3692

7. Nicotinamide ribonucleotide phosphohydrolase, EC 3.1.3.5
   H2O + Nicotinamide ribonucleotide <=> N-Ribosylnicotinamide + Phosphate  (cytosol)
   Genes: ble:BleG1_3371 or boa:Bovatus_04287 or dun:FDZ78_08885 or boa:Bovatus_02639 or hip:CGSHiEE_04680 or bxy:BXY_10430 or bxy:BXY_06030

8. N-Ribosylnicotinamide:orthophosphate ribosyltransferase, EC 2.4.2.1
   Phosphate + N-Ribosylnicotinamide <=> Nicotinamide + H+ + Ribose 1-phosphate  (cytosol)
   Genes: boa:Bovatus_02451

9. Nicotinate D-ribonucleoside:orthophosphate ribosyltransferase, EC 2.4.2.1
   Nicotinate D-ribonucleoside + Phosphate <=> H+ + Niacin + Ribose 1-phosphate  (cytosol)
   Genes: boa:Bovatus_02451

10. Nicotinate Phosphoribosyltransferase, EC 2.4.2.11
   PPi + Nicotinate ribonucleotide <=> PRPP + Niacin  (cytosol)
   Genes: boa:Bovatus_01936

11. Nicotinamide-D-ribonucleotide amidohydrolase, EC 3.5.1.42
   H2O + Nicotinamide ribonucleotide <=> NH3 + Nicotinate ribonucleotide  (cytosol)
   Genes: boa:Bovatus_00722

12. Atp:Nicotinamide-Nucleotide Adenylyltransferase, Nucleus, EC 2.7.7.1, 2.7.7.18
   Nicotinate ribonucleotide + ATP => Deamido-NAD + PPi  (cytosol)
   Genes: boa:Bovatus_01959 or mul:MUL_3692

13. Deamino-NAD+ nucleotidohydrolase, EC 3.6.1.22, 3.6.1.9
   H2O + Deamido-NAD <=> AMP + 2 H+ + Nicotinate ribonucleotide  (cytosol)
   Genes: pmuc:ING2E5A_2393 or boa:Bovatus_01630

14. Nicotinate D-ribonucleotide phosphohydrolase, EC 3.1.3.5
   H2O + Nicotinate ribonucleotide => Nicotinate D-ribonucleoside + Phosphate  (cytosol)
   Genes: ble:BleG1_3371 or boa:Bovatus_04287 or dun:FDZ78_08885 or boa:Bovatus_02639 or hip:CGSHiEE_04680 or bxy:BXY_10430 or bxy:BXY_06030

15. Nad(+) Synthase (Glutamine-Hydrolysing), EC 6.3.5.1
   H2O + ATP + L-Glutamine + Deamido-NAD => NAD + PPi + AMP + L-Glutamate + 2 H+  (cytosol)
   Genes: boa:Bovatus_00100

16. Rxnbwi-19.X, EC 2.7.1.23
   ATP + NAD <=> NADP + ADP + H+  (cytosol)
   Genes: afs:AFR_33235 or ase:ACPL_6857 or boa:Bovatus_04034